A KEGG organism pathway
Organism: Isoptericola variabilis (Prokaryotes > Bacteria > Actinomycetota > Isoptericola)
The steps and any description are KEGG's general ones. This genome's genes are matched to them by orthology.

Reaction sequence 1:
Step 1: L-Glutamyl-tRNA(Glu) => (S)-4-Amino-5-oxopentanoate. L-Glutamyl-tRNA(Glu) + NADPH + H+ <=> (S)-4-Amino-5-oxopentanoate + tRNA(Glu) + NADP+ (R04109, EC 1.2.1.70). Catalysed by glutamyl-tRNA reductase: Isova_2857.
Step 2: (S)-4-Amino-5-oxopentanoate => 5-Aminolevulinate. 5-Aminolevulinate <=> (S)-4-Amino-5-oxopentanoate (R02272, EC 5.4.3.8). Catalysed by glutamate-1-semialdehyde 2,1-aminomutase: Isova_2863.
Step 3: 5-Aminolevulinate => Porphobilinogen. 2 5-Aminolevulinate <=> Porphobilinogen + 2 H2O (R00036, EC 4.2.1.24). Catalysed by porphobilinogen synthase: Isova_2862.
Step 4: Porphobilinogen => Hydroxymethylbilane. 4 Porphobilinogen + H2O <=> Hydroxymethylbilane + 4 Ammonia (R00084, EC 2.5.1.61). Catalysed by hydroxymethylbilane synthase: Isova_2860.
Step 5: Hydroxymethylbilane => Uroporphyrinogen III. Hydroxymethylbilane <=> Uroporphyrinogen III + H2O (R03165, EC 4.2.1.75). Catalysed by uroporphyrinogen-III synthase: Isova_2224, Isova_2861.
Step 6: Uroporphyrinogen III => Coproporphyrinogen III. Uroporphyrinogen III <=> Coproporphyrinogen III + 4 CO2 (R03197, EC 4.1.1.37). Catalysed by uroporphyrinogen decarboxylase: Isova_2858.
Step 7: Coproporphyrinogen III => Coproporphyrin III. Coproporphyrinogen III + 3 Oxygen <=> Coproporphyrin III + 3 Hydrogen peroxide (R04178, EC 1.3.3.15). Catalysed by protoporphyrinogen/coproporphyrinogen III oxidase: Isova_2859.
Step 8: Coproporphyrin III => Fe-coproporphyrin III. Fe-coproporphyrin III + 2 H+ <=> Coproporphyrin III + Fe2+ (R11329, EC 4.99.1.9). Catalysed by protoporphyrin/coproporphyrin ferrochelatase: Isova_2453.
Step 9: Fe-coproporphyrin III => Heme. Fe-coproporphyrin III + 2 Hydrogen peroxide <=> Heme + 2 CO2 + 4 H2O (R11522, EC 1.3.98.5). Catalysed by hydrogen peroxide-dependent heme synthase: Isova_2452.

Reaction sequence 2:
Step 1: L-Glutamyl-tRNA(Glu) => (S)-4-Amino-5-oxopentanoate. Reaction R04109 (Isova_2857), as in step 1 of reaction sequence 1.
Step 2: (S)-4-Amino-5-oxopentanoate => 5-Aminolevulinate. Reaction R02272 (Isova_2863), as in step 2 of reaction sequence 1.
Step 3: 5-Aminolevulinate => Porphobilinogen. Reaction R00036 (Isova_2862), as in step 3 of reaction sequence 1.
Step 4: Porphobilinogen => Hydroxymethylbilane. Reaction R00084 (Isova_2860), as in step 4 of reaction sequence 1.
Step 5: Hydroxymethylbilane => Uroporphyrinogen III. Reaction R03165 (Isova_2224, Isova_2861), as in step 5 of reaction sequence 1.
Step 6: Uroporphyrinogen III => Precorrin 2. 2 S-Adenosyl-L-methionine + Uroporphyrinogen III <=> 2 S-Adenosyl-L-homocysteine + Precorrin 2 (R03194, EC 2.1.1.107). Catalysed by uroporphyrin-III C-methyltransferase / precorrin-2 dehydrogenase / sirohydrochlorin ferrochelatase: Isova_0749; uroporphyrin-III C-methyltransferase: Isova_2225.
Step 7: Precorrin 2 => Sirohydrochlorin. Precorrin 2 + NAD+ <=> Sirohydrochlorin + NADH + H+ (R03947, EC 1.3.1.76). Catalysed by uroporphyrin-III C-methyltransferase / precorrin-2 dehydrogenase / sirohydrochlorin ferrochelatase: Isova_0749.
Step 8: Sirohydrochlorin => Siroheme. Siroheme + 2 H+ <=> Fe2+ + Sirohydrochlorin (R02864, EC 4.99.1.4). Catalysed by uroporphyrin-III C-methyltransferase / precorrin-2 dehydrogenase / sirohydrochlorin ferrochelatase: Isova_0749.

Reaction sequence 3:
Step 1: UMP <=> UDP. ATP + UMP <=> ADP + UDP (R00158, EC 2.7.4.22). Catalysed by uridylate kinase: Isova_1201.
Step 2: UDP <=> UTP. ATP + UDP <=> ADP + UTP (R00156, EC 2.7.4.6). Catalysed by nucleoside-diphosphate kinase: Isova_1177.
Step 3: UTP => CTP. ATP + UTP + Ammonia <=> ADP + Orthophosphate + CTP (R00571, EC 6.3.4.2). Catalysed by CTP synthase: Isova_1360. Alternatively: ATP + UTP + L-Glutamine + H2O <=> ADP + Orthophosphate + CTP + L-Glutamate (R00573, EC 6.3.4.2). Catalysed by CTP synthase: Isova_1360.
Step 4: CTP <=> CDP. ATP + CDP <=> ADP + CTP (R00570, EC 2.7.4.6). Catalysed by nucleoside-diphosphate kinase: Isova_1177.

Reaction sequence 4:
Step 1: L-Aspartate => Iminoaspartate. L-Aspartate + Oxygen <=> Iminoaspartate + Hydrogen peroxide (R00481, EC 1.4.3.16). Catalysed by L-aspartate oxidase: Isova_2646.
Step 2: Iminoaspartate => Quinolinate. Quinolinate + 2 H2O + Orthophosphate <=> Iminoaspartate + Glycerone phosphate (R04292, EC 2.5.1.72). Catalysed by quinolinate synthase: Isova_1835.
Step 3: Quinolinate => Nicotinate D-ribonucleotide. Nicotinate D-ribonucleotide + Diphosphate + CO2 <=> Quinolinate + 5-Phospho-alpha-D-ribose 1-diphosphate (R03348, EC 2.4.2.19). Catalysed by nicotinate-nucleotide pyrophosphorylase (carboxylating): Isova_2645.
Step 4: Nicotinate D-ribonucleotide => Deamino-NAD+. ATP + Nicotinate D-ribonucleotide <=> Diphosphate + Deamino-NAD+ (R03005, EC 2.7.7.18). Catalysed by nicotinate-nucleotide adenylyltransferase: Isova_2060.
Step 5: Deamino-NAD+ => NAD+. ATP + Deamino-NAD+ + L-Glutamine + H2O <=> AMP + Diphosphate + NAD+ + L-Glutamate (R00257, EC 6.3.5.1). Catalysed by NAD+ synthase (glutamine-hydrolysing): Isova_2887.

Reaction sequence 5:
Step 1: L-Valine <=> 3-Methyl-2-oxobutanoic acid. L-Valine + 2-Oxoglutarate <=> 3-Methyl-2-oxobutanoic acid + L-Glutamate (R01214, EC 2.6.1.42). Catalysed by branched-chain amino acid aminotransferase: Isova_1738, Isova_2177.
Step 2: 3-Methyl-2-oxobutanoic acid => 2-Dehydropantoate. 5,10-Methylenetetrahydrofolate + 3-Methyl-2-oxobutanoic acid + H2O <=> Tetrahydrofolate + 2-Dehydropantoate (R01226, EC 2.1.2.11). Catalysed by 3-methyl-2-oxobutanoate hydroxymethyltransferase: Isova_1868.
Step 3: 2-Dehydropantoate => (R)-Pantoate. (R)-Pantoate + NADP+ <=> 2-Dehydropantoate + NADPH + H+ (R02472, EC 1.1.1.169). Catalysed by 2-dehydropantoate 2-reductase: Isova_2024.
Step 4: New starting compound: L-Aspartate => beta-Alanine. L-Aspartate <=> beta-Alanine + CO2 (R00489, EC 4.1.1.11). Catalysed by aspartate 1-decarboxylase: Isova_2647.
Step 5: (R)-Pantoate + beta-Alanine => Pantothenate. ATP + (R)-Pantoate + beta-Alanine <=> AMP + Diphosphate + Pantothenate (R02473, EC 6.3.2.1). Catalysed by pantoate--beta-alanine ligase: Isova_2648.

Reaction sequence 6:
Step 1: Pantothenate => D-4'-Phosphopantothenate. ATP + Pantothenate <=> ADP + D-4'-Phosphopantothenate (R03018, EC 2.7.1.33). Catalysed by type I pantothenate kinase: Isova_0695.
Step 2: D-4'-Phosphopantothenate => (R)-4'-Phosphopantothenoyl-L-cysteine. CTP + D-4'-Phosphopantothenate + L-Cysteine <=> CMP + Diphosphate + (R)-4'-Phosphopantothenoyl-L-cysteine (R04231, EC 6.3.2.5). Catalysed by phosphopantothenoylcysteine decarboxylase / phosphopantothenate---cysteine ligase: Isova_1600.
Step 3: (R)-4'-Phosphopantothenoyl-L-cysteine => Pantetheine 4'-phosphate. (R)-4'-Phosphopantothenoyl-L-cysteine <=> Pantetheine 4'-phosphate + CO2 (R03269, EC 4.1.1.36). Catalysed by phosphopantothenoylcysteine decarboxylase / phosphopantothenate---cysteine ligase: Isova_1600.
Step 4: Pantetheine 4'-phosphate => Dephospho-CoA. ATP + Pantetheine 4'-phosphate <=> Diphosphate + Dephospho-CoA (R03035, EC 2.7.7.3). Catalysed by pantetheine-phosphate adenylyltransferase: Isova_2091.
Step 5: Dephospho-CoA => CoA. ATP + Dephospho-CoA <=> ADP + CoA (R00130, EC 2.7.1.24). Catalysed by dephospho-CoA kinase: Isova_1474.

Reaction sequence 7:
Step 1: IMP => N6-(1,2-Dicarboxyethyl)-AMP. GTP + IMP + L-Aspartate <=> GDP + Orthophosphate + N6-(1,2-Dicarboxyethyl)-AMP (R01135, EC 6.3.4.4). Catalysed by adenylosuccinate synthase: Isova_0313.
Step 2: N6-(1,2-Dicarboxyethyl)-AMP => AMP. N6-(1,2-Dicarboxyethyl)-AMP <=> Fumarate + AMP (R01083, EC 4.3.2.2). Catalysed by adenylosuccinate lyase: Isova_0240.
Step 3: AMP => ADP. ATP + AMP <=> 2 ADP (R00127, EC 2.7.4.3). Catalysed by adenylate kinase: Isova_0678.
Step 4: ADP => ATP. ATP + NDP <=> ADP + Nucleoside triphosphate (R00331, EC 2.7.4.6). Catalysed by nucleoside-diphosphate kinase: Isova_1177.

Reaction sequence 8:
Step 1: Octanoyl-[acp] => [Lipoyl-carrier protein E2]-N6-octanoyl-L-lysine. Octanoyl-[acp] + Lipoyl-carrier protein E2 <=> [Lipoyl-carrier protein E2]-N6-octanoyl-L-lysine + Acyl-carrier protein (R12427, EC 2.3.1.181). Catalysed by lipoyl(octanoyl) transferase: Isova_1857.
Step 2: [Lipoyl-carrier protein E2]-N6-octanoyl-L-lysine => Enzyme N6-(dihydrolipoyl)lysine. [Lipoyl-carrier protein E2]-N6-octanoyl-L-lysine + [Fe-S] cluster scaffold protein carrying a [4Fe-4S]2+ cluster + 2 S-Adenosyl-L-methionine + 2 Reduced [2Fe-2S] ferredoxin + 8 H+ <=> Enzyme N6-(dihydrolipoyl)lysine + [Fe-S] cluster scaffold protein + 2 Hydrogen sulfide + 4 Fe2+ + 2 L-Methionine + 2 5'-Deoxyadenosine + 2 Oxidized [2Fe-2S] ferredoxin (R12423, EC 2.8.1.8). Catalysed by lipoyl synthase: Isova_1858.
Step 3: From the substrate of step 1: Octanoyl-[acp] => [Glycine cleavage system H]-N6-octanoyl-L-lysine. Octanoyl-[acp] + Glycine cleavage system H <=> [Glycine cleavage system H]-N6-octanoyl-L-lysine + Acyl-carrier protein (R12428, EC 2.3.1.181). Catalysed by lipoyl(octanoyl) transferase: Isova_1857.
Step 4: [Glycine cleavage system H]-N6-octanoyl-L-lysine => Dihydrolipoylprotein. [Glycine cleavage system H]-N6-octanoyl-L-lysine + [Fe-S] cluster scaffold protein carrying a [4Fe-4S]2+ cluster + 2 S-Adenosyl-L-methionine + 2 Reduced [2Fe-2S] ferredoxin + 8 H+ <=> Dihydrolipoylprotein + [Fe-S] cluster scaffold protein + 2 Hydrogen sulfide + 4 Fe2+ + 2 L-Methionine + 2 5'-Deoxyadenosine + 2 Oxidized [2Fe-2S] ferredoxin (R12424, EC 2.8.1.8). Catalysed by lipoyl synthase: Isova_1858.

Reaction sequence 9 (genes listed for only part of it):
Step 1: L-Glutamate => L-Glutamyl-tRNA(Glu). tRNA(Glu) + L-Glutamate + ATP <=> L-Glutamyl-tRNA(Glu) + Diphosphate + AMP (R05578, EC 6.1.1.17). Catalysed by glutamyl-tRNA synthetase: Isova_2143.
Step 2: L-Glutamyl-tRNA(Glu) => (S)-4-Amino-5-oxopentanoate. Reaction R04109 (Isova_2857), as in step 1 of reaction sequence 1.
Step 3: (S)-4-Amino-5-oxopentanoate => 5-Aminolevulinate. Reaction R02272 (Isova_2863), as in step 2 of reaction sequence 1.
Step 4: 5-Aminolevulinate => Porphobilinogen. Reaction R00036 (Isova_2862), as in step 3 of reaction sequence 1.
Step 5: Porphobilinogen => Hydroxymethylbilane. Reaction R00084 (Isova_2860), as in step 4 of reaction sequence 1.
Step 6: Hydroxymethylbilane => Uroporphyrinogen III. Reaction R03165 (Isova_2224, Isova_2861), as in step 5 of reaction sequence 1.
Step 7: Uroporphyrinogen III => Coproporphyrinogen III. Reaction R03197 (Isova_2858), as in step 6 of reaction sequence 1.
Step 8: Coproporphyrinogen III => Protoporphyrinogen IX. Reaction R03220 or R06895. No gene is listed for this step.
Step 9: Protoporphyrinogen IX => Protoporphyrin. Protoporphyrinogen IX + 3 Oxygen <=> Protoporphyrin + 3 Hydrogen peroxide (R03222, EC 1.3.3.4). Catalysed by protoporphyrinogen/coproporphyrinogen III oxidase: Isova_2859.
Step 10: Protoporphyrin => Heme. Protoporphyrin + Fe2+ <=> Heme + 2 H+ (R00310, EC 4.98.1.1). Catalysed by protoporphyrin/coproporphyrin ferrochelatase: Isova_2453.

Reaction sequence 10 (genes listed for only part of it):
Step 1: GTP => 2,5-Diamino-6-(5-phospho-D-ribosylamino)pyrimidin-4(3H)-one. GTP + 4 H2O <=> Formate + 2,5-Diamino-6-(5-phospho-D-ribosylamino)pyrimidin-4(3H)-one + 2 Orthophosphate (R00425, EC 3.5.4.25). Catalysed by 3,4-dihydroxy 2-butanone 4-phosphate synthase / GTP cyclohydrolase II: Isova_1508.
Step 2: 2,5-Diamino-6-(5-phospho-D-ribosylamino)pyrimidin-4(3H)-one => 5-Amino-6-(5'-phosphoribosylamino)uracil. 2,5-Diamino-6-(5-phospho-D-ribosylamino)pyrimidin-4(3H)-one + H2O <=> 5-Amino-6-(5'-phosphoribosylamino)uracil + Ammonia (R03459, EC 3.5.4.26). Catalysed by diaminohydroxyphosphoribosylaminopyrimidine deaminase / 5-amino-6-(5-phosphoribosylamino)uracil reductase: Isova_1506.
Step 3: 5-Amino-6-(5'-phosphoribosylamino)uracil => 5-Amino-6-(5'-phospho-D-ribitylamino)uracil. 5-Amino-6-(5'-phospho-D-ribitylamino)uracil + NADP+ <=> 5-Amino-6-(5'-phosphoribosylamino)uracil + NADPH + H+ (R03458, EC 1.1.1.193). Catalysed by diaminohydroxyphosphoribosylaminopyrimidine deaminase / 5-amino-6-(5-phosphoribosylamino)uracil reductase: Isova_1506.
Step 4: 5-Amino-6-(5'-phospho-D-ribitylamino)uracil => 5-Amino-6-(1-D-ribitylamino)uracil. Reaction R07280. No gene is listed for this step.
Step 5: New starting compound: D-Ribulose 5-phosphate => L-3,4-Dihydroxybutan-2-one 4-phosphate. D-Ribulose 5-phosphate <=> L-3,4-Dihydroxybutan-2-one 4-phosphate + Formate (R07281, EC 4.1.99.12). Catalysed by 3,4-dihydroxy 2-butanone 4-phosphate synthase / GTP cyclohydrolase II: Isova_1508.
Step 6: 5-Amino-6-(1-D-ribitylamino)uracil + L-3,4-Dihydroxybutan-2-one 4-phosphate => 6,7-Dimethyl-8-(D-ribityl)lumazine. 5-Amino-6-(1-D-ribitylamino)uracil + L-3,4-Dihydroxybutan-2-one 4-phosphate <=> 6,7-Dimethyl-8-(D-ribityl)lumazine + 2 H2O + Orthophosphate (R04457, EC 2.5.1.78). Catalysed by 6,7-dimethyl-8-ribityllumazine synthase: Isova_1509.
Step 7: 6,7-Dimethyl-8-(D-ribityl)lumazine => Riboflavin. 2 6,7-Dimethyl-8-(D-ribityl)lumazine <=> Riboflavin + 5-Amino-6-(1-D-ribitylamino)uracil (R00066, EC 2.5.1.9). Catalysed by riboflavin synthase: Isova_1507.
Step 8: Riboflavin => FMN. ATP + Riboflavin <=> ADP + FMN (R00549, EC 2.7.1.26). Catalysed by riboflavin kinase / FMN adenylyltransferase: Isova_1222.
Step 9: FMN => FAD. ATP + FMN <=> Diphosphate + FAD (R00161, EC 2.7.7.2). Catalysed by riboflavin kinase / FMN adenylyltransferase: Isova_1222.

Reaction sequence 11 (genes listed for only part of it):
Step 1: GTP => Formamidopyrimidine nucleoside triphosphate. GTP + H2O <=> Formamidopyrimidine nucleoside triphosphate (R00428, EC 3.5.4.16). Catalysed by GTP cyclohydrolase IA: Isova_2655.
Step 2: Formamidopyrimidine nucleoside triphosphate => 2,5-Diaminopyrimidine nucleoside triphosphate. Formamidopyrimidine nucleoside triphosphate + H2O <=> 2,5-Diaminopyrimidine nucleoside triphosphate + Formate (R05046, EC 3.5.4.16). Catalysed by GTP cyclohydrolase IA: Isova_2655.
Step 3: 2,5-Diaminopyrimidine nucleoside triphosphate <=> 2,5-Diamino-6-(5'-triphosphoryl-3',4'-trihydroxy-2'-oxopentyl)-amino-4-oxopyrimidine (R05048, EC 3.5.4.16). Catalysed by GTP cyclohydrolase IA: Isova_2655.
Step 4: 2,5-Diamino-6-(5'-triphosphoryl-3',4'-trihydroxy-2'-oxopentyl)-amino-4-oxopyrimidine => 7,8-Dihydroneopterin 3'-triphosphate. 7,8-Dihydroneopterin 3'-triphosphate + H2O <=> 2,5-Diamino-6-(5'-triphosphoryl-3',4'-trihydroxy-2'-oxopentyl)-amino-4-oxopyrimidine (R04639, EC 3.5.4.16). Catalysed by GTP cyclohydrolase IA: Isova_2655.
Step 5: 7,8-Dihydroneopterin 3'-triphosphate => Dihydroneopterin phosphate. Reaction R04638. No gene is listed for this step.
Step 6: Dihydroneopterin phosphate => 7,8-Dihydroneopterin. Reaction R04621. No gene is listed for this step.
  Alternative to steps 5-6: 7,8-Dihydroneopterin 3'-triphosphate => 7,8-Dihydroneopterin. 7,8-Dihydroneopterin 3'-triphosphate + 3 H2O <=> 7,8-Dihydroneopterin + 3 Orthophosphate (R04620, EC 3.1.3.1). Catalysed by alkaline phosphatase D: Isova_1900.
Step 7: 7,8-Dihydroneopterin => 6-(Hydroxymethyl)-7,8-dihydropterin. 7,8-Dihydroneopterin <=> Glycolaldehyde + 6-(Hydroxymethyl)-7,8-dihydropterin (R03504, EC 4.1.2.25). Catalysed by dihydroneopterin aldolase / 2-amino-4-hydroxy-6-hydroxymethyldihydropteridine diphosphokinase: Isova_2653.
Step 8: 6-(Hydroxymethyl)-7,8-dihydropterin => 6-Hydroxymethyl-7,8-dihydropterin diphosphate. ATP + 6-(Hydroxymethyl)-7,8-dihydropterin <=> AMP + 6-Hydroxymethyl-7,8-dihydropterin diphosphate (R03503, EC 2.7.6.3). Catalysed by dihydroneopterin aldolase / 2-amino-4-hydroxy-6-hydroxymethyldihydropteridine diphosphokinase: Isova_2653.
Step 9: From the product of step 7: 6-(Hydroxymethyl)-7,8-dihydropterin => Dihydropteroate. 6-(Hydroxymethyl)-7,8-dihydropterin + 4-Aminobenzoate <=> Dihydropteroate + H2O (R03066, EC 2.5.1.15). Catalysed by dihydropteroate synthase: Isova_0948, Isova_2654.
Step 10: From the product of step 8: 6-Hydroxymethyl-7,8-dihydropterin diphosphate => Dihydropteroate. 6-Hydroxymethyl-7,8-dihydropterin diphosphate + 4-Aminobenzoate <=> Diphosphate + Dihydropteroate (R03067, EC 2.5.1.15). Catalysed by dihydropteroate synthase: Isova_0948, Isova_2654.
Step 11: Dihydropteroate => Dihydrofolate. ATP + Dihydropteroate + L-Glutamate <=> ADP + Orthophosphate + Dihydrofolate (R02237, EC 6.3.2.12, 6.3.2.17). Catalysed by dihydrofolate synthase / folylpolyglutamate synthase: Isova_1170.
Step 12: Dihydrofolate <=> Tetrahydrofolate. Tetrahydrofolate + NAD+ <=> Dihydrofolate + NADH + H+ (R00936, EC 1.5.1.3). Catalysed by dihydrofolate reductase: Isova_2564. Alternatively: Tetrahydrofolate + NADP+ <=> Dihydrofolate + NADPH + H+ (R00939, EC 1.5.1.3). Catalysed by dihydrofolate reductase: Isova_2564.

Reaction sequence 12 (genes listed for only part of it):
Step 1: Chorismate <=> Isochorismate (R01717, EC 5.4.4.2). Catalysed by menaquinone-specific isochorismate synthase: Isova_0577.
Step 2: Isochorismate => 2-Succinyl-5-enolpyruvyl-6-hydroxy-3-cyclohexene-1-carboxylate. Isochorismate + 2-Oxoglutarate <=> 2-Succinyl-5-enolpyruvyl-6-hydroxy-3-cyclohexene-1-carboxylate + CO2 (R08165, EC 2.2.1.9). Catalysed by 2-succinyl-5-enolpyruvyl-6-hydroxy-3-cyclohexene-1-carboxylate synthase: Isova_0575.
Step 3: 2-Succinyl-5-enolpyruvyl-6-hydroxy-3-cyclohexene-1-carboxylate => (1R,6R)-6-Hydroxy-2-succinylcyclohexa-2,4-diene-1-carboxylate. Reaction R08166. No gene is listed for this step.
Step 4: (1R,6R)-6-Hydroxy-2-succinylcyclohexa-2,4-diene-1-carboxylate => 2-Succinylbenzoate. 2-Succinylbenzoate + H2O <=> (1R,6R)-6-Hydroxy-2-succinylcyclohexa-2,4-diene-1-carboxylate (R04031, EC 4.2.1.113). Catalysed by o-succinylbenzoate synthase: Isova_0574.
Step 5: 2-Succinylbenzoate => 2-Succinylbenzoyl-CoA. ATP + 2-Succinylbenzoate + CoA <=> AMP + Diphosphate + 2-Succinylbenzoyl-CoA (R04030, EC 6.2.1.26). Catalysed by o-succinylbenzoate---CoA ligase: Isova_0570.
Step 6: 2-Succinylbenzoyl-CoA => 1,4-Dihydroxy-2-naphthoyl-CoA. 2-Succinylbenzoyl-CoA <=> 1,4-Dihydroxy-2-naphthoyl-CoA + H2O (R07263, EC 4.1.3.36). Catalysed by naphthoate synthase: Isova_0571.
Step 7: 1,4-Dihydroxy-2-naphthoyl-CoA => 1,4-Dihydroxy-2-naphthoate. Reaction R07262. No gene is listed for this step.
Step 8: 1,4-Dihydroxy-2-naphthoate + all-trans-Polyprenyl diphosphate => Demethylmenaquinol. all-trans-Polyprenyl diphosphate + 1,4-Dihydroxy-2-naphthoate <=> Demethylmenaquinol + Diphosphate + CO2 (R10757, EC 2.5.1.74). Catalysed by 1,4-dihydroxy-2-naphthoate polyprenyltransferase: Isova_0569.
Step 9: Demethylmenaquinol => Menaquinol. Demethylmenaquinol + S-Adenosyl-L-methionine <=> Menaquinol + S-Adenosyl-L-homocysteine (R09736, EC 2.1.1.163). Catalysed by demethylmenaquinone methyltransferase / 2-methoxy-6-polyprenyl-1,4-benzoquinol methylase: Isova_0578.

Reaction sequence 13:
Step 1: L-Glutamine => Carbamoyl phosphate. 2 ATP + L-Glutamine + HCO3- + H2O <=> 2 ADP + Orthophosphate + L-Glutamate + Carbamoyl phosphate (R00575, EC 6.3.5.5). Catalysed by carbamoyl-phosphate synthase large subunit: Isova_1605; carbamoyl-phosphate synthase small subunit: Isova_1606.
Step 2: Carbamoyl phosphate => N-Carbamoyl-L-aspartate. Carbamoyl phosphate + L-Aspartate <=> Orthophosphate + N-Carbamoyl-L-aspartate (R01397, EC 2.1.3.2). Catalysed by aspartate carbamoyltransferase catalytic subunit: Isova_1609.
Step 3: N-Carbamoyl-L-aspartate => (S)-Dihydroorotate. (S)-Dihydroorotate + H2O <=> N-Carbamoyl-L-aspartate (R01993, EC 3.5.2.3). Catalysed by dihydroorotase: Isova_1608.
Step 4: (S)-Dihydroorotate => Orotate. (S)-Dihydroorotate + Quinone <=> Orotate + Hydroquinone (R01868, EC 1.3.5.2). Catalysed by dihydroorotate dehydrogenase: Isova_1846.
Step 5: Orotate + 5-Phospho-alpha-D-ribose 1-diphosphate => Orotidine 5'-phosphate. Orotidine 5'-phosphate + Diphosphate <=> Orotate + 5-Phospho-alpha-D-ribose 1-diphosphate (R01870, EC 2.4.2.10). Catalysed by orotate phosphoribosyltransferase: Isova_0302.
Step 6: Orotidine 5'-phosphate => UMP. Orotidine 5'-phosphate <=> UMP + CO2 (R00965, EC 4.1.1.23). Catalysed by orotidine-5'-phosphate decarboxylase: Isova_1604.

Reaction sequence 14 (genes listed for only part of it):
Step 1: Sulfur-carrier protein => Adenylyl-[sulfur-carrier protein]. Reaction R07459. No gene is listed for this step.
Step 2: Adenylyl-[sulfur-carrier protein] => Thiocarboxy-[sulfur-carrier protein]. Reaction R07461. No gene is listed for this step.
Step 3: New starting compound: Glycine => Iminoglycine. Glycine + Oxygen <=> Iminoglycine + Hydrogen peroxide (R07463, EC 1.4.3.19). Catalysed by glycine oxidase: Isova_0733.
Step 4: 1-Deoxy-D-xylulose 5-phosphate + Iminoglycine + Thiocarboxy-[sulfur-carrier protein] => 2-[(2R,5Z)-2-Carboxy-4-methylthiazol-5(2H)-ylidene]ethyl phosphate. 1-Deoxy-D-xylulose 5-phosphate + Iminoglycine + Thiocarboxy-[sulfur-carrier protein] <=> 2-[(2R,5Z)-2-Carboxy-4-methylthiazol-5(2H)-ylidene]ethyl phosphate + Sulfur-carrier protein + 2 H2O (R10247, EC 2.8.1.10). Catalysed by thiazole synthase: Isova_0735.
Step 5: 2-[(2R,5Z)-2-Carboxy-4-methylthiazol-5(2H)-ylidene]ethyl phosphate => 2-(2-Carboxy-4-methylthiazol-5-yl)ethyl phosphate. Reaction R09977. No gene is listed for this step.
Step 6: New starting compound: Aminoimidazole ribotide => 4-Amino-2-methyl-5-(phosphooxymethyl)pyrimidine. Aminoimidazole ribotide + S-Adenosyl-L-methionine <=> 4-Amino-2-methyl-5-(phosphooxymethyl)pyrimidine + 5'-Deoxyadenosine + L-Methionine + Formate + CO (R03472, EC 4.1.99.17). Catalysed by phosphomethylpyrimidine synthase: Isova_0621.
Step 7: 4-Amino-2-methyl-5-(phosphooxymethyl)pyrimidine => 4-Amino-5-hydroxymethyl-2-methylpyrimidine diphosphate. ATP + 4-Amino-2-methyl-5-(phosphooxymethyl)pyrimidine <=> ADP + 4-Amino-5-hydroxymethyl-2-methylpyrimidine diphosphate (R04509, EC 2.7.4.7). Catalysed by hydroxymethylpyrimidine/phosphomethylpyrimidine kinase: Isova_1524.
Step 8: 4-Amino-5-hydroxymethyl-2-methylpyrimidine diphosphate + 2-(2-Carboxy-4-methylthiazol-5-yl)ethyl phosphate => Thiamin monophosphate. 4-Amino-5-hydroxymethyl-2-methylpyrimidine diphosphate + 2-(2-Carboxy-4-methylthiazol-5-yl)ethyl phosphate <=> Thiamin monophosphate + Diphosphate + CO2 (R10712, EC 2.5.1.3). Catalysed by thiamine-phosphate pyrophosphorylase: Isova_0732.
Step 9: Thiamin monophosphate => Thiamin diphosphate. ATP + Thiamin monophosphate <=> ADP + Thiamin diphosphate (R00617, EC 2.7.4.16). Catalysed by thiamine-monophosphate kinase: Isova_2097.

Reaction sequence 15 (genes listed for only part of it):
Step 1: 5-Amino-6-(1-D-ribitylamino)uracil => 5-Amino-5-(4-hydroxybenzyl)-6-(D-ribitylimino)-5,6-dihydrouracil. Reaction R12161. No gene is listed for this step.
Step 2: 5-Amino-5-(4-hydroxybenzyl)-6-(D-ribitylimino)-5,6-dihydrouracil => 7,8-Didemethyl-8-hydroxy-5-deazariboflavin. Reaction R12162. No gene is listed for this step.
Step 3: New starting compound: (2S)-2-Phospholactate => (2S)-Lactyl-2-diphospho-5'-guanosine. (2S)-2-Phospholactate + GTP <=> (2S)-Lactyl-2-diphospho-5'-guanosine + Diphosphate (R09397, EC 2.7.7.68). Catalysed by 2-phospho-L-lactate/phosphoenolpyruvate guanylyltransferase: Isova_2672.
Step 4: (2S)-Lactyl-2-diphospho-5'-guanosine + 7,8-Didemethyl-8-hydroxy-5-deazariboflavin => Coenzyme F420-0. 7,8-Didemethyl-8-hydroxy-5-deazariboflavin + (2S)-Lactyl-2-diphospho-5'-guanosine <=> Coenzyme F420-0 + GMP (R09398, EC 2.7.8.28). Catalysed by LPPG:FO 2-phospho-L-lactate transferase: Isova_2671.
Step 5: Coenzyme F420-0 => Coenzyme F420-1. Coenzyme F420-0 + GTP + L-Glutamate <=> Coenzyme F420-1 + GDP + Orthophosphate (R09399, EC 6.3.2.31). Catalysed by coenzyme F420-0:L-glutamate ligase / coenzyme F420-1:gamma-L-glutamate ligase: Isova_1102.
Step 6: Coenzyme F420-1 => Coenzyme F420. Coenzyme F420-1 + GTP + L-Glutamate <=> Coenzyme F420 + GDP + Orthophosphate (R09400, EC 6.3.2.34). Catalysed by coenzyme F420-0:L-glutamate ligase / coenzyme F420-1:gamma-L-glutamate ligase: Isova_1102.

Reaction sequence 16 (genes listed for only part of it):
Step 1: Tetrahydrofolate => 5,10-Methylenetetrahydrofolate. 5,10-Methylenetetrahydrofolate + Glycine + H2O <=> Tetrahydrofolate + L-Serine (R00945, EC 2.1.2.1). Catalysed by glycine hydroxymethyltransferase: Isova_0804.
Step 2: 5,10-Methylenetetrahydrofolate <=> 5,10-Methenyltetrahydrofolate. 5,10-Methylenetetrahydrofolate + NADP+ <=> 5,10-Methenyltetrahydrofolate + NADPH (R01220, EC 1.5.1.5). Catalysed by methylenetetrahydrofolate dehydrogenase (NADP+) / methenyltetrahydrofolate cyclohydrolase: Isova_0805.
Step 3: 5,10-Methenyltetrahydrofolate <=> 10-Formyltetrahydrofolate. 5,10-Methenyltetrahydrofolate + H2O <=> 10-Formyltetrahydrofolate + H+ (R01655, EC 3.5.4.9). Catalysed by methylenetetrahydrofolate dehydrogenase (NADP+) / methenyltetrahydrofolate cyclohydrolase: Isova_0805.
Step 4: 10-Formyltetrahydrofolate => Tetrahydrofolate. Reaction R00943. No gene is listed for this step.

Further reactions:
  Malonyl-[acp] methyl ester => 3-Ketoglutaryl-[acp] methyl ester. Malonyl-[acp] methyl ester + Malonyl-[acyl-carrier protein] <=> 3-Ketoglutaryl-[acp] methyl ester + CO2 + Acyl-carrier protein (R10115, EC 2.3.1.179). Catalysed by 3-oxoacyl-[acyl-carrier-protein] synthase II: Isova_0085, Isova_1921.
  3-Ketoglutaryl-[acp] methyl ester => 3-Hydroxyglutaryl-[acp] methyl ester. 3-Ketoglutaryl-[acp] methyl ester + NADPH + H+ <=> 3-Hydroxyglutaryl-[acp] methyl ester + NADP+ (R10116, EC 1.1.1.100). Catalysed by 3-oxoacyl-[acyl-carrier protein] reductase: Isova_0333, Isova_1408.
  Glutaryl-[acp] methyl ester => 3-Ketopimeloyl-[acp] methyl ester. Glutaryl-[acp] methyl ester + Malonyl-[acyl-carrier protein] <=> 3-Ketopimeloyl-[acp] methyl ester + CO2 + Acyl-carrier protein (R10119, EC 2.3.1.179). Catalysed by 3-oxoacyl-[acyl-carrier-protein] synthase II: Isova_0085, Isova_1921.
  3-Ketopimeloyl-[acp] methyl ester => 3-Hydroxypimeloyl-[acp] methyl ester. 3-Ketopimeloyl-[acp] methyl ester + NADPH + H+ <=> 3-Hydroxypimeloyl-[acp] methyl ester + NADP+ (R10120, EC 1.1.1.100). Catalysed by 3-oxoacyl-[acyl-carrier protein] reductase: Isova_0333, Isova_1408.
  2-Methoxy-6-all-trans-polyprenyl-1,4-benzoquinol => 5-Methoxy-2-methyl-3-(all-trans-polyprenyl)benzene-1,4-diol. S-Adenosyl-L-methionine + 2-Methoxy-6-all-trans-polyprenyl-1,4-benzoquinol <=> S-Adenosyl-L-homocysteine + 5-Methoxy-2-methyl-3-(all-trans-polyprenyl)benzene-1,4-diol (R09737, EC 2.1.1.201). Catalysed by demethylmenaquinone methyltransferase / 2-methoxy-6-polyprenyl-1,4-benzoquinol methylase: Isova_0578.
  N1-(5-Phospho-alpha-D-ribosyl)-5,6-dimethylbenzimidazole => alpha-Ribazole. N1-(5-Phospho-alpha-D-ribosyl)-5,6-dimethylbenzimidazole + H2O <=> alpha-Ribazole + Orthophosphate (R04594, EC 3.1.3.73). Catalysed by ribonuclease H / adenosylcobalamin/alpha-ribazole phosphatase: Isova_1879.
  D-Fructose 6-phosphate => D-Mannose 6-phosphate. D-Mannose 6-phosphate <=> D-Fructose 6-phosphate (R00772, EC 5.3.1.8). Catalysed by mannose-6-phosphate isomerase: Isova_2384.
  D-Glucose 1-phosphate => UDP-glucose. UTP + D-Glucose 1-phosphate <=> Diphosphate + UDP-glucose (R00289, EC 2.7.7.9). Catalysed by UTP--glucose-1-phosphate uridylyltransferase: Isova_1531.
  UDP-glucose => UDP-glucuronate. UDP-glucose + H2O + 2 NAD+ <=> UDP-glucuronate + 2 NADH + 2 H+ (R00286, EC 1.1.1.22). Catalysed by UDPglucose 6-dehydrogenase: Isova_2394.
  2-Oxo-3-hydroxy-4-phosphobutanoate <=> O-Phospho-4-hydroxy-L-threonine. O-Phospho-4-hydroxy-L-threonine + 2-Oxoglutarate <=> 2-Oxo-3-hydroxy-4-phosphobutanoate + L-Glutamate (R05085, EC 2.6.1.52). Catalysed by phosphoserine aminotransferase: Isova_2582.
  Pyridoxine phosphate => Pyridoxal phosphate. Pyridoxine phosphate + Oxygen <=> Hydrogen peroxide + Pyridoxal phosphate (R00278, EC 1.4.3.5). Catalysed by pyridoxamine 5'-phosphate oxidase: Isova_2019.
  GTP => (8S)-3',8-Cyclo-7,8-dihydroguanosine 5'-triphosphate. GTP + S-Adenosyl-L-methionine + Reduced acceptor <=> (8S)-3',8-Cyclo-7,8-dihydroguanosine 5'-triphosphate + 5'-Deoxyadenosine + L-Methionine + Acceptor (R09394, EC 4.1.99.22). Catalysed by GTP 3',8-cyclase: Isova_2235.
  (8S)-3',8-Cyclo-7,8-dihydroguanosine 5'-triphosphate => Precursor Z. (8S)-3',8-Cyclo-7,8-dihydroguanosine 5'-triphosphate + H2O <=> Precursor Z + Diphosphate (R11372, EC 4.6.1.17). Catalysed by cyclic pyranopterin monophosphate synthase: Isova_2220.
  Adenylated molybdopterin => Molybdoenzyme molybdenum cofactor. Adenylated molybdopterin + Molybdate <=> Molybdoenzyme molybdenum cofactor + AMP + H2O (R09735, EC 2.10.1.1). Catalysed by molybdopterin molybdotransferase: Isova_2221, Isova_2232.
  D-Ribose 5-phosphate + D-Glyceraldehyde 3-phosphate + L-Glutamine => Pyridoxal phosphate. D-Ribose 5-phosphate + D-Glyceraldehyde 3-phosphate + L-Glutamine <=> Pyridoxal phosphate + L-Glutamate + 3 H2O + Orthophosphate (R10089, EC 4.3.3.6). Catalysed by pyridoxal 5'-phosphate synthase pdxS subunit: Isova_1659; pyridoxal 5'-phosphate synthase pdxT subunit: Isova_1657.
  Chorismate => 4-Amino-4-deoxychorismate. Chorismate + L-Glutamine <=> 4-Amino-4-deoxychorismate + L-Glutamate (R01716, EC 2.6.1.85). Catalysed by para-aminobenzoate synthetase component II: Isova_0018; para-aminobenzoate synthetase component I: Isova_1742.
  Phylloquinone => Phylloquinol. Phylloquinone + NADH + H+ <=> Phylloquinol + NAD+ (R03816, EC 1.6.5.2). Catalysed by NAD(P)H dehydrogenase (quinone): Isova_0029.
  Heme => Heme O. Heme + H2O + trans,trans-Farnesyl diphosphate <=> Heme O + Diphosphate (R07411, EC 2.5.1.141). Catalysed by heme o synthase: Isova_1497.
  Heme O => Heme A. Heme O + H2O + 2 Acceptor <=> Heme A + 2 Reduced acceptor (R07412, EC 1.17.99.9). Catalysed by heme a synthase: Isova_1363.
  GTP => 7,8-Dihydroneopterin 3'-triphosphate. GTP + H2O <=> 7,8-Dihydroneopterin 3'-triphosphate + Formate (R00424, EC 3.5.4.16). Catalysed by GTP cyclohydrolase IA: Isova_2655.
  4-Methyl-5-(2-phosphooxyethyl)thiazole + 4-Amino-5-hydroxymethyl-2-methylpyrimidine diphosphate => Thiamin monophosphate. 4-Amino-5-hydroxymethyl-2-methylpyrimidine diphosphate + 4-Methyl-5-(2-phosphooxyethyl)thiazole <=> Diphosphate + Thiamin monophosphate (R03223, EC 2.5.1.3). Catalysed by thiamine-phosphate pyrophosphorylase: Isova_0732.
  Menaquinone => Menaquinol. Menaquinone + H+ + NADH <=> Menaquinol + NAD+ (R02964, EC 1.6.5.2). Catalysed by NAD(P)H dehydrogenase (quinone): Isova_0029.
  NAD+ => NADP+. ATP + NAD+ <=> ADP + NADP+ (R00104, EC 2.7.1.23). Catalysed by NAD+ kinase: Isova_1354.
  Dihydrofolate <=> Folate. Dihydrofolate + NAD+ <=> Folate + NADH + H+ (R02235, EC 1.5.1.3). Catalysed by dihydrofolate reductase: Isova_2564.
  Folate => Tetrahydrofolate. Tetrahydrofolate + 2 NAD+ <=> Folate + 2 NADH + 2 H+ (R00937, EC 1.5.1.3). Catalysed by dihydrofolate reductase: Isova_2564.
  Tetrahydrofolate <=> THF-L-glutamate. ATP + Tetrahydrofolate + L-Glutamate <=> ADP + Orthophosphate + THF-L-glutamate (R00942, EC 6.3.2.17). Catalysed by dihydrofolate synthase / folylpolyglutamate synthase: Isova_1170.
  Folate => Tetrahydrofolate. Tetrahydrofolate + 2 NADP+ <=> Folate + 2 NADPH + 2 H+ (R00940, EC 1.5.1.3). Catalysed by dihydrofolate reductase: Isova_2564.
  Dihydrofolate <=> Folate. Dihydrofolate + NADP+ <=> Folate + NADPH + H+ (R02236, EC 1.5.1.3). Catalysed by dihydrofolate reductase: Isova_2564.
  4-Amino-5-hydroxymethyl-2-methylpyrimidine => 4-Amino-2-methyl-5-(phosphooxymethyl)pyrimidine. ATP + 4-Amino-5-hydroxymethyl-2-methylpyrimidine <=> ADP + 4-Amino-2-methyl-5-(phosphooxymethyl)pyrimidine (R03471, EC 2.7.1.49). Catalysed by hydroxymethylpyrimidine/phosphomethylpyrimidine kinase: Isova_1524.
  Enzyme N6-(dihydrolipoyl)lysine <=> Enzyme N6-(lipoyl)lysine. Enzyme N6-(dihydrolipoyl)lysine + NAD+ <=> Enzyme N6-(lipoyl)lysine + NADH + H+ (R07618, EC 1.8.1.4). Catalysed by dihydrolipoyl dehydrogenase: Isova_2133.
  Pyridoxal <=> Pyridoxal phosphate. ATP + Pyridoxal <=> ADP + Pyridoxal phosphate (R00174, EC 2.7.1.35). Catalysed by pyridoxine kinase: Isova_2913.
  L-Methionine => S-Adenosyl-L-methionine. Orthophosphate + Diphosphate + S-Adenosyl-L-methionine <=> ATP + L-Methionine + H2O (R00177, EC 2.5.1.6). Catalysed by S-adenosylmethionine synthetase: Isova_1599.
  Nicotinamide => Nicotinate. Nicotinamide + H2O <=> Nicotinate + Ammonia (R01268, EC 3.5.1.19). Catalysed by nicotinamidase/pyrazinamidase: Isova_2524.
  Nicotinate => Nicotinate D-ribonucleotide. Nicotinate D-ribonucleotide + Diphosphate + ADP + Orthophosphate <=> Nicotinate + 5-Phospho-alpha-D-ribose 1-diphosphate + ATP + H2O + H+ (R01724, EC 6.3.4.21). Catalysed by nicotinate phosphoribosyltransferase: Isova_1024.
  Pyridoxine <=> Pyridoxine phosphate. ATP + Pyridoxine <=> ADP + Pyridoxine phosphate (R01909, EC 2.7.1.35). Catalysed by pyridoxine kinase: Isova_2913.
  L-Cysteine => [Enzyme]-S-sulfanylcysteine. [Enzyme]-cysteine + L-Cysteine <=> [Enzyme]-S-sulfanylcysteine + L-Alanine (R07460, EC 2.8.1.7). Catalysed by cysteine desulfurase: Isova_1831, Isova_2217.
  Octanoic acid => [Lipoyl-carrier protein E2]-N6-octanoyl-L-lysine. ATP + Octanoic acid + Lipoyl-carrier protein E2 <=> [Lipoyl-carrier protein E2]-N6-octanoyl-L-lysine + AMP + Diphosphate (R12429, EC 6.3.1.20). Catalysed by lipoate---protein ligase: Isova_2163.
  7,8-Dihydrobiopterin => Tetrahydrobiopterin. Tetrahydrobiopterin + NADP+ <=> 7,8-Dihydrobiopterin + NADPH + H+ (R11765, EC 1.5.1.3). Catalysed by dihydrofolate reductase: Isova_2564.
  THF-polyglutamate <=> THF-polyglutamate. ATP + THF-polyglutamate(n) + L-Glutamate <=> ADP + Orthophosphate + THF-polyglutamate(n+1) (R04241, EC 6.3.2.17). Catalysed by dihydrofolate synthase / folylpolyglutamate synthase: Isova_1170.

This pathway is Biosynthesis of cofactors - Isoptericola variabilis.
KEGG pathway iva01240
Class: Pathway map

Modules complete in this genome:
  Adenine ribonucleotide biosynthesis, IMP => ADP,ATP (M00049)
  Pyrimidine ribonucleotide biosynthesis, UMP => UDP/UTP,CDP/CTP (M00052)
  NAD biosynthesis, aspartate => quinolinate => NAD (M00115)
  Pantothenate biosynthesis, valine/L-aspartate => pantothenate (M00119)
  Coenzyme A biosynthesis, pantothenate => CoA (M00120)
  Siroheme biosynthesis, glutamyl-tRNA => siroheme (M00846)
  Lipoic acid biosynthesis, plants and bacteria, octanoyl-ACP => dihydrolipoyl-E2/H (M00881)
  Heme biosynthesis, bacteria, glutamyl-tRNA => coproporphyrin III => heme (M00926)
  Pyridoxal phosphate biosynthesis, R5P + glyceraldehyde-3P + glutamine => pyridoxal-P (M00916)
